CoA synthesis in Shigella sonnei Ss046
Subsystem of AGORA2 Shigella sonnei Ss046, a genome-scale metabolic model of Shigella sonnei Ss046, version 2.01. It holds 13 reactions and 11 genes.

reaction | equation | compartment | EC | gene rule | PMID
ATP:Pantothenate 4-Phosphotransferase | ATP + pantetheine <=> ADP + proton + Pantetheine 4-phosphate | cytosol | 2.7.1.33 | 300269.12.4917_7.peg | -
Phosphopantetheine Adenylyltransferase (Ec 2.7.7.3) | ATP + proton + Pantetheine 4-phosphate => Dephospho-CoA + Diphosphate | cytosol | - | 300269.12.4479_15.peg | -
Dephospho Coenzyme A Kinase | ATP + Dephospho-CoA => ADP + Coenzyme A + proton | cytosol | 2.7.1.24 | 300269.12.130_12.peg | -
2 dehydropantoate formaldehyde lyase 3 methyl 2 oxobutanoate forming | 2-Dehydropantoate <=> 3-methyl-2-oxobutanoate + formaldehyde | cytosol | - | g.720.peg.4161 | -
3-methyl-2-oxobutanoate hydroxymethyltransferase | 3-methyl-2-oxobutanoate + Water + 5,10-Methylenetetrahydrofolate => 2-Dehydropantoate + 5,6,7,8-Tetrahydrofolate | cytosol | 2.1.2.11 | 300269.12.161.peg | -
2-dehydropantoate 2-reductase | 2-Dehydropantoate + proton + Nicotinamide adenine dinucleotide phosphate - reduced => Nicotinamide adenine dinucleotide phosphate + (R)-Pantoate | cytosol | 1.1.1.169 | 300269.12.459.peg | -
pantothenate synthase | beta-alanine + ATP + (R)-Pantoate => AMP + proton + (R)-Pantothenate + Diphosphate | cytosol | 6.3.2.1 | 300269.12.160.peg | -
Pantothenate Kinase | ATP + (R)-Pantothenate => D-4-Phosphopantothenate + ADP + proton | cytosol | 2.7.1.33 | 300269.12.4917_7.peg | -
Phosphopantothenate-Cysteine Ligase | D-4-Phosphopantothenate + ATP + L-cysteine => N-((R)-4-Phosphopantothenoyl)-L-cysteine + AMP + proton + Diphosphate | cytosol | 6.3.2.-, 6.3.2.5 | 300269.11.peg.4327 | -
Phosphopantothenoylcysteine Decarboxylase | N-((R)-4-Phosphopantothenoyl)-L-cysteine + proton => Carbon dioxide + Pantetheine 4-phosphate | cytosol | 4.1.1.36 | 300269.12.4471.peg | -
(R)-4-Phosphopantothenate:L-Cysteine Ligase Ec:6.3.2.5 | D-4-Phosphopantothenate + CTP + L-cysteine => N-((R)-4-Phosphopantothenoyl)-L-cysteine + CMP + proton + Diphosphate | cytosol | 6.3.2.5 | 300269.12.4471.peg | -
acyl-carrier protein synthase | apoprotein + Coenzyme A => acyl carrier protein + proton + adenosine 3,5-bismonophosphate(4-) | cytosol | 2.7.8.7 | g.720.peg.2393 | -
[acyl-carrier-protein] phosphodiesterase | acyl carrier protein + Water => apoprotein + proton + Pantetheine 4-phosphate | cytosol | 3.1.4.14 | g.720.peg.3548 | -